Pathway: Biosynthesis of amino acids - Ligilactobacillus murinus
KEGG pathway lmur01230
Organism: Ligilactobacillus murinus (Prokaryotes > Bacteria > Bacilli > Ligilactobacillus)
Derived from the reference map by orthology, which does not show that the pathway is active here.
Only part of this genome's gene assignments is listed here.
Class: Pathway map

[Lysine biosynthesis, acetyl-DAP pathway, aspartate => lysine (module M00525, complete in this genome)]
(1) L-Aspartate => 4-Phospho-L-aspartate. ATP + L-Aspartate <=> ADP + 4-Phospho-L-aspartate (R00480, EC 2.7.2.4). Catalysed by aspartate kinase: CPS94_09015.
(2) 4-Phospho-L-aspartate => L-Aspartate 4-semialdehyde. L-Aspartate 4-semialdehyde + Orthophosphate + NADP+ <=> 4-Phospho-L-aspartate + NADPH + H+ (R02291, EC 1.2.1.11). Catalysed by aspartate-semialdehyde dehydrogenase: CPS94_03295.
(3) L-Aspartate 4-semialdehyde => (2S,4S)-4-Hydroxy-2,3,4,5-tetrahydrodipicolinate. L-Aspartate 4-semialdehyde + Pyruvate <=> (2S,4S)-4-Hydroxy-2,3,4,5-tetrahydrodipicolinate + H2O (R10147, EC 4.3.3.7). Catalysed by 4-hydroxy-tetrahydrodipicolinate synthase: CPS94_03285.
(4) (2S,4S)-4-Hydroxy-2,3,4,5-tetrahydrodipicolinate => 2,3,4,5-Tetrahydrodipicolinate. 2,3,4,5-Tetrahydrodipicolinate + NAD+ + H2O <=> (2S,4S)-4-Hydroxy-2,3,4,5-tetrahydrodipicolinate + NADH + H+ (R04198, EC 1.17.1.8). Catalysed by 4-hydroxy-tetrahydrodipicolinate reductase: CPS94_03290. Alternatively: 2,3,4,5-Tetrahydrodipicolinate + NADP+ + H2O <=> (2S,4S)-4-Hydroxy-2,3,4,5-tetrahydrodipicolinate + NADPH + H+ (R04199, EC 1.17.1.8). Catalysed by 4-hydroxy-tetrahydrodipicolinate reductase: CPS94_03290.
(5) 2,3,4,5-Tetrahydrodipicolinate => N-Acetyl-L-2-amino-6-oxopimelate. 2,3,4,5-Tetrahydrodipicolinate + Acetyl-CoA + H2O <=> N-Acetyl-L-2-amino-6-oxopimelate + CoA (R04364, EC 2.3.1.89). Catalysed by tetrahydrodipicolinate N-acetyltransferase: dapD (CPS94_03275).
(6) N-Acetyl-L-2-amino-6-oxopimelate => N6-Acetyl-LL-2,6-diaminoheptanedioate. Reaction R04467.
(7) N6-Acetyl-LL-2,6-diaminoheptanedioate => LL-2,6-Diaminoheptanedioate. N6-Acetyl-LL-2,6-diaminoheptanedioate + H2O <=> Acetate + LL-2,6-Diaminoheptanedioate (R02733, EC 3.5.1.47). Catalysed by N-acetyldiaminopimelate deacetylase: CPS94_03280.
(8) LL-2,6-Diaminoheptanedioate <=> meso-2,6-Diaminoheptanedioate (R02735, EC 5.1.1.7). Catalysed by diaminopimelate epimerase: CPS94_03265.
(9) meso-2,6-Diaminoheptanedioate => L-Lysine. meso-2,6-Diaminoheptanedioate <=> L-Lysine + CO2 (R00451, EC 4.1.1.20). Catalysed by diaminopimelate decarboxylase: lysA (CPS94_03270).

[Glycolysis, core module involving three-carbon compounds (module M00002, complete in this genome)]
(1) Glycerone phosphate <=> D-Glyceraldehyde 3-phosphate. D-Glyceraldehyde 3-phosphate <=> Glycerone phosphate (R01015, EC 5.3.1.1). Catalysed by triosephosphate isomerase (TIM): CPS94_01905.
(2) D-Glyceraldehyde 3-phosphate <=> 3-Phospho-D-glyceroyl phosphate. D-Glyceraldehyde 3-phosphate + Orthophosphate + NAD+ <=> 3-Phospho-D-glyceroyl phosphate + NADH + H+ (R01061, EC 1.2.1.12). Catalysed by glyceraldehyde 3-phosphate dehydrogenase (phosphorylating): gap (CPS94_01895).
(3) 3-Phospho-D-glyceroyl phosphate <=> 3-Phospho-D-glycerate. ATP + 3-Phospho-D-glycerate <=> ADP + 3-Phospho-D-glyceroyl phosphate (R01512, EC 2.7.2.3). Catalysed by phosphoglycerate kinase: pgk (CPS94_01900).
(4) 3-Phospho-D-glycerate <=> 2-Phospho-D-glycerate. 2-Phospho-D-glycerate <=> 3-Phospho-D-glycerate (R01518, EC 5.4.2.11). Catalysed by 2,3-bisphosphoglycerate-dependent phosphoglycerate mutase: CPS94_06960, CPS94_10745.
(5) 2-Phospho-D-glycerate <=> Phosphoenolpyruvate. 2-Phospho-D-glycerate <=> Phosphoenolpyruvate + H2O (R00658, EC 4.2.1.11). Catalysed by enolase 1/2/3: CPS94_01910.
(6) Phosphoenolpyruvate => Pyruvate. ATP + Pyruvate <=> ADP + Phosphoenolpyruvate (R00200, EC 2.7.1.40). Catalysed by pyruvate kinase: pyk (CPS94_03260).

[Threonine biosynthesis, aspartate => homoserine => threonine (module M00018, complete in this genome)]
(1) L-Aspartate => 4-Phospho-L-aspartate. Reaction R00480 (CPS94_09015), as in step 1 of module M00525.
(2) 4-Phospho-L-aspartate => L-Aspartate 4-semialdehyde. Reaction R02291 (CPS94_03295), as in step 2 of module M00525.
(3) L-Aspartate 4-semialdehyde => L-Homoserine. L-Homoserine + NAD+ <=> L-Aspartate 4-semialdehyde + NADH + H+ (R01773, EC 1.1.1.3). Catalysed by homoserine dehydrogenase: CPS94_09025. Alternatively: L-Homoserine + NADP+ <=> L-Aspartate 4-semialdehyde + NADPH + H+ (R01775, EC 1.1.1.3). Catalysed by homoserine dehydrogenase: CPS94_09025.
(4) L-Homoserine => O-Phospho-L-homoserine. ATP + L-Homoserine <=> ADP + O-Phospho-L-homoserine (R01771, EC 2.7.1.39). Catalysed by homoserine kinase: CPS94_09030.
(5) O-Phospho-L-homoserine => L-Threonine. O-Phospho-L-homoserine + H2O <=> L-Threonine + Orthophosphate (R01466, EC 4.2.3.1). Catalysed by threonine synthase: CPS94_09020.

[Proline biosynthesis, glutamate => proline (module M00015, complete in this genome)]
(1) L-Glutamate => L-Glutamyl 5-phosphate. ATP + L-Glutamate <=> ADP + L-Glutamyl 5-phosphate (R00239, EC 2.7.2.11). Catalysed by glutamate 5-kinase: proB (CPS94_10125).
(2) L-Glutamyl 5-phosphate => L-Glutamate 5-semialdehyde. L-Glutamate 5-semialdehyde + Orthophosphate + NADP+ <=> L-Glutamyl 5-phosphate + NADPH + H+ (R03313, EC 1.2.1.41). Catalysed by glutamate-5-semialdehyde dehydrogenase: CPS94_10130.
(3) L-Glutamate 5-semialdehyde => (S)-1-Pyrroline-5-carboxylate. L-Glutamate 5-semialdehyde <=> (S)-1-Pyrroline-5-carboxylate + H2O (R03314). Non-enzymatic.
(4) (S)-1-Pyrroline-5-carboxylate => L-Proline. L-Proline + NADP+ <=> (S)-1-Pyrroline-5-carboxylate + NADPH + H+ (R01251, EC 1.5.1.2). Catalysed by pyrroline-5-carboxylate reductase: proC (CPS94_07045).

[Cysteine biosynthesis, serine => cysteine (module M00021, complete in this genome)]
(1) L-Serine => O-Acetyl-L-serine. L-Serine + Acetyl-CoA <=> O-Acetyl-L-serine + CoA (R00586, EC 2.3.1.30). Catalysed by serine O-acetyltransferase: CPS94_09080.
(2) O-Acetyl-L-serine + Hydrogen sulfide => L-Cysteine. O-Acetyl-L-serine + Hydrogen sulfide <=> L-Cysteine + Acetate (R00897, EC 2.5.1.47). Catalysed by cysteine synthase: CPS94_00275, cysK (CPS94_09085).

[Cysteine biosynthesis, methionine => cysteine (module M00609, partly present)]
(1) L-Methionine => S-Adenosyl-L-methionine. Orthophosphate + Diphosphate + S-Adenosyl-L-methionine <=> ATP + L-Methionine + H2O (R00177, EC 2.5.1.6). Catalysed by S-adenosylmethionine synthetase: CPS94_05805.
(2) S-Adenosyl-L-methionine => S-Adenosyl-L-homocysteine. Reaction R10404.
(3) S-Adenosyl-L-homocysteine => S-Ribosyl-L-homocysteine. S-Adenosyl-L-homocysteine + H2O <=> S-Ribosyl-L-homocysteine + Adenine (R00194, EC 3.2.2.9). Catalysed by adenosylhomocysteine nucleosidase: CPS94_04805.
(4) S-Ribosyl-L-homocysteine => L-Homocysteine. S-Ribosyl-L-homocysteine <=> (S)-4,5-Dihydroxypentane-2,3-dione + L-Homocysteine (R01291, EC 4.4.1.21). Catalysed by S-ribosylhomocysteine lyase: CPS94_01570.
(5) L-Homocysteine => L-Cystathionine. Reaction R10305.
(6) L-Cystathionine => L-Cysteine. Reaction R01001.

[Formaldehyde assimilation, ribulose monophosphate pathway (module M00345, partly present)]
(1) D-Ribulose 5-phosphate + Formaldehyde <=> D-arabino-Hex-3-ulose 6-phosphate. Reaction R05338.
(2) D-arabino-Hex-3-ulose 6-phosphate <=> D-Fructose 6-phosphate. Reaction R05339.
(3) D-Fructose 6-phosphate <=> D-Fructose 1,6-bisphosphate. ATP + D-Fructose 6-phosphate <=> ADP + D-Fructose 1,6-bisphosphate (R00756, EC 2.7.1.11). Catalysed by 6-phosphofructokinase 1: pfkA (CPS94_03255).
(4) D-Fructose 1,6-bisphosphate <=> D-Glyceraldehyde 3-phosphate. D-Fructose 1,6-bisphosphate <=> Glycerone phosphate + D-Glyceraldehyde 3-phosphate (R01068, EC 4.1.2.13). Catalysed by fructose-bisphosphate aldolase, class II: fba (CPS94_06120).

[Arginine biosynthesis, ornithine => arginine (module M00844, partly present)]
(1) Carbamoyl phosphate + L-Ornithine => L-Citrulline. Reaction R01398.
(2) L-Citrulline + L-Aspartate => N-(L-Arginino)succinate. ATP + L-Citrulline + L-Aspartate <=> AMP + Diphosphate + N-(L-Arginino)succinate (R01954, EC 6.3.4.5). Catalysed by argininosuccinate synthase: CPS94_00785.
(3) N-(L-Arginino)succinate => L-Arginine + Fumarate. N-(L-Arginino)succinate <=> Fumarate + L-Arginine (R01086, EC 4.3.2.1). Catalysed by argininosuccinate lyase: argH (CPS94_00780).

[Further reactions]
Pyruvate => (S)-2-Acetolactate. (S)-2-Acetolactate + CO2 <=> 2 Pyruvate (R00226, EC 2.2.1.6). Catalysed by acetolactate synthase I/II/III large subunit: CPS94_10305.
3-Methyl-2-oxobutanoic acid <=> L-Valine. L-Valine + 2-Oxoglutarate <=> 3-Methyl-2-oxobutanoic acid + L-Glutamate (R01214, EC 2.6.1.42). Catalysed by branched-chain amino acid aminotransferase: CPS94_09415.
2-Oxobutanoate => (S)-2-Aceto-2-hydroxybutanoate. Pyruvate + 2-Oxobutanoate <=> (S)-2-Aceto-2-hydroxybutanoate + CO2 (R08648, EC 2.2.1.6). Catalysed by acetolactate synthase I/II/III large subunit: CPS94_10305.
(S)-3-Methyl-2-oxopentanoic acid <=> L-Isoleucine. L-Isoleucine + 2-Oxoglutarate <=> (S)-3-Methyl-2-oxopentanoic acid + L-Glutamate (R02199, EC 2.6.1.42). Catalysed by branched-chain amino acid aminotransferase: CPS94_09415.
L-Cystathionine => L-Homocysteine. L-Cystathionine + H2O <=> L-Homocysteine + Ammonia + Pyruvate (R01286, EC 4.4.1.13). Catalysed by cysteine-S-conjugate beta-lyase: CPS94_00280; cysteine-S-conjugate beta-lyase: CPS94_10740.
Shikimate => Shikimate 3-phosphate. ATP + Shikimate <=> ADP + Shikimate 3-phosphate (R02412, EC 2.7.1.71). Catalysed by shikimate kinase: CPS94_09150.
Shikimate 3-phosphate => 5-O-(1-Carboxyvinyl)-3-phosphoshikimate. Phosphoenolpyruvate + Shikimate 3-phosphate <=> Orthophosphate + 5-O-(1-Carboxyvinyl)-3-phosphoshikimate (R03460, EC 2.5.1.19). Catalysed by 3-phosphoshikimate 1-carboxyvinyltransferase: aroA (CPS94_09145).
5-O-(1-Carboxyvinyl)-3-phosphoshikimate => Chorismate. 5-O-(1-Carboxyvinyl)-3-phosphoshikimate <=> Chorismate + Orthophosphate (R01714, EC 4.2.3.5). Catalysed by chorismate synthase: CPS94_09140.
N-(5-Phospho-D-ribosyl)anthranilate <=> 1-(2-Carboxyphenylamino)-1-deoxy-D-ribulose 5-phosphate (R03509, EC 5.3.1.24). Catalysed by phosphoribosylanthranilate isomerase: CPS94_07565.
D-Xylulose 5-phosphate <=> D-Ribulose 5-phosphate. D-Ribulose 5-phosphate <=> D-Xylulose 5-phosphate (R01529, EC 5.1.3.1). Catalysed by ribulose-phosphate 3-epimerase: CPS94_04245.
D-Ribulose 5-phosphate <=> D-Ribose 5-phosphate. D-Ribose 5-phosphate <=> D-Ribulose 5-phosphate (R01056, EC 5.3.1.6). Catalysed by ribose 5-phosphate isomerase A: CPS94_06940.
3-Phosphonooxypyruvate <=> O-Phospho-L-serine. O-Phospho-L-serine + 2-Oxoglutarate <=> 3-Phosphonooxypyruvate + L-Glutamate (R04173, EC 2.6.1.52). Catalysed by phosphoserine aminotransferase: CPS94_07945.
Chorismate <=> Prephenate (R01715, EC 5.4.99.5). Catalysed by chorismate mutase: CPS94_09135.
D-Ribose 5-phosphate => 5-Phospho-alpha-D-ribose 1-diphosphate. ATP + D-Ribose 5-phosphate <=> AMP + 5-Phospho-alpha-D-ribose 1-diphosphate (R01049, EC 2.7.6.1). Catalysed by ribose-phosphate pyrophosphokinase: CPS94_00800, CPS94_06680.
Pyruvate => Oxaloacetate. ATP + Pyruvate + HCO3- <=> ADP + Orthophosphate + Oxaloacetate (R00344, EC 6.4.1.1). Catalysed by pyruvate carboxylase: CPS94_04715.
L-Aspartate => L-Asparagine. ATP + L-Aspartate + Ammonia <=> AMP + Diphosphate + L-Asparagine (R00483, EC 6.3.1.1). Catalysed by aspartate--ammonia ligase: CPS94_01235.
L-Aspartate => L-Asparagine. ATP + L-Aspartate + L-Glutamine + H2O <=> AMP + Diphosphate + L-Asparagine + L-Glutamate (R00578, EC 6.3.5.4). Catalysed by asparagine synthase (glutamine-hydrolysing): asnB (CPS94_08985).
L-Glutamate => L-Glutamine. ATP + L-Glutamate + Ammonia <=> ADP + Orthophosphate + L-Glutamine (R00253, EC 6.3.1.2). Catalysed by glutamine synthetase: glnA (CPS94_04300).
Glycine <=> L-Serine. 5,10-Methylenetetrahydrofolate + Glycine + H2O <=> Tetrahydrofolate + L-Serine (R00945, EC 2.1.2.1). Catalysed by glycine hydroxymethyltransferase: glyA (CPS94_05620).
L-Serine => Pyruvate. L-Serine <=> Pyruvate + Ammonia (R00220, EC 4.3.1.17). Catalysed by L-serine dehydratase: CPS94_01575, sdaAA (CPS94_01580).
(S)-1-Pyrroline-5-carboxylate => L-Proline. L-Proline + NAD+ <=> (S)-1-Pyrroline-5-carboxylate + NADH + H+ (R01248, EC 1.5.1.2). Catalysed by pyrroline-5-carboxylate reductase: proC.
O-Phospho-L-serine => L-Cysteine. O-Phospho-L-serine + Hydrogen sulfide <=> L-Cysteine + Orthophosphate (R07274, EC 2.5.1.47). Catalysed by cysteine synthase: CPS94_00275, cysK.
L-Leucine <=> 4-Methyl-2-oxopentanoate. L-Leucine + 2-Oxoglutarate <=> 4-Methyl-2-oxopentanoate + L-Glutamate (R01090, EC 2.6.1.42). Catalysed by branched-chain amino acid aminotransferase: CPS94_09415.

[Modules complete in this genome]
Cysteine biosynthesis, serine => cysteine (M00021)
Glycolysis, core module involving three-carbon compounds (M00002)
PRPP biosynthesis, ribose-5P => PRPP (M00005)
Lysine biosynthesis, acetyl-DAP pathway, aspartate => lysine (M00525)
Proline biosynthesis, glutamate => proline (M00015)
Threonine biosynthesis, aspartate => homoserine => threonine (M00018)
